Nucleotide salvage pathway in Prevotella disiens FB035-09AN
Subsystem of AGORA 1.03 Prevotella disiens FB035-09AN, a genome-scale metabolic model of Prevotella disiens FB035-09AN. It holds 4 reactions and 3 genes.

reaction | equation | compartment | EC | gene rule | PMID
ADPT: Adenine Phosphoribosyltransferase | Adenine + 5-Phospho-alpha-D-ribose 1-diphosphate -> AMP + Diphosphate | cytosol | 2.4.2.7, 2.4.2.8 | g.3459.peg.1350 | -
GUAPRT: Guanine Phosphoribosyltransferase | Guanine + 5-Phospho-alpha-D-ribose 1-diphosphate -> GMP + Diphosphate | cytosol | 2.4.2.22, 2.4.2.7, 2.4.2.8 | g.3459.peg.1978 | -
HXPRT: Hypoxanthine Phosphoribosyltransferase (Hypoxanthine) | Hypoxanthine + 5-Phospho-alpha-D-ribose 1-diphosphate -> IMP + Diphosphate | cytosol | 2.4.2.8 | g.3459.peg.1978 | -
UPPRT: uracil phosphoribosyltransferase | 5-Phospho-alpha-D-ribose 1-diphosphate + uracil -> Diphosphate + UMP | cytosol | 2.4.2.9 | g.3459.peg.2080 | -

Genes: g.3459.peg.1350, g.3459.peg.1978, g.3459.peg.2080